Cell Envelope Biosynthesis in an organism or community that the file does not name
Subsystem of p_simiae_model_glucose_min (gestrellaa/p_simiae_modeling), a genome-scale metabolic model of an organism or community that the file does not name. It holds 12 reactions and 8 genes.
The model file names no subsystems; reactions are grouped by the subsystem or pathway that their identifiers have in BiGG, VMH, KEGG or MetaCyc, so a group may be only a fragment of its pathway.

1. acyl-[acyl-carrier-protein] synthetase  (n-C16:1) (rxn08017_c0), EC 6.2.1.20
   ATP + ACP + hexadecenoate => PPi + AMP + 2 H+ + Hexadecenoyl-ACP  (cytosol)
   Genes: gene-AC1VVY_RS10115 or (gene-AC1VVY_RS03010 and gene-AC1VVY_RS03005 and gene-AC1VVY_RS22360 and gene-AC1VVY_RS25480)
   MetaNetX MNXR135718

2. 3-hydroxyacyl-[acyl-carrier-protein] dehydratase (n-C4:0) (rxn07981_c0), EC 4.2.1.58
   (R)-3-Hydroxyacyl-[acyl-carrier protein] <=> H2O + But-2-enoyl-[acyl-carrier protein]  (cytosol)
   Genes: gene-AC1VVY_RS09870
   MetaNetX MNXR94885

3. palmitate-[acyl-carrier-protein] ligase (rxn08016_c0), EC 6.2.1.20
   ATP + Palmitate + ACP => PPi + AMP + 2 H+ + Palmitoyl-ACP  (cytosol)
   Genes: gene-AC1VVY_RS10115
   MetaNetX MNXR117986, MNXR135717

4. acyl-[acyl-carrier-protein] synthetase  (n-C8:0) (rxn08022_c0), EC 6.2.1.20, 6.2.1.47
   ATP + octanoate + ACP => PPi + AMP + H+ + Octanoyl-ACP  (cytosol)
   Genes: gene-AC1VVY_RS10115
   Rhea 28023; MetaNetX MNXR121825

5. 3-hydroxyacyl-[acyl-carrier-protein] dehydratase (n-C12:1) (rxn07976_c0), EC 4.2.1.61
   (R)-3-hydroxy-cis-dodec-5-enoyl-[acyl-carrier protein] <=> H2O + trans-3-cis-5-dodecenoyl-[acyl-carrier protein]  (cytosol)
   Genes: gene-AC1VVY_RS09870 or gene-AC1VVY_RS07165
   MetaNetX MNXR94878

6. 3-hydroxyacyl-[acyl-carrier-protein] dehydratase (n-C18:1) (rxn07980_c0), EC 4.2.1.61
   (R)-3-hydroxy-cis-vacc-11-enoyl-[acyl-carrier protein] <=> H2O + trans-3-cis-11-vacceoyl-[acyl-carrier protein]  (cytosol)
   Genes: gene-AC1VVY_RS09870
   MetaNetX MNXR94884

7. fatty-acid-CoA thioesterase (tetradecenoate) (rxn08442_c0)
   H2O + Tetradecenoyl-CoA => CoA + 2 H+ + tetradecenoate  (cytosol)
   Genes: gene-AC1VVY_RS25445
   MetaNetX MNXR135801

8. acyl-[acyl-carrier-protein] synthetase  (n-C14:1) (rxn08015_c0), EC 6.2.1.20
   ATP + ACP + tetradecenoate => PPi + AMP + 2 H+ + Tetradecenoyl-ACP  (cytosol)
   Genes: gene-AC1VVY_RS03010 and gene-AC1VVY_RS03005 and gene-AC1VVY_RS22360 and gene-AC1VVY_RS25480
   MetaNetX MNXR135716

9. 3-hydroxyacyl-[acyl-carrier-protein] dehydratase (n-C16:1) (rxn07978_c0), EC 4.2.1.61
   (R)-3-hydroxy-cis-palm-9-eoyl-[acyl-carrier protein] <=> H2O + trans-3-cis-9-palmitoleoyl-[acyl-carrier protein]  (cytosol)
   Genes: gene-AC1VVY_RS09870
   MetaNetX MNXR94882

10. laurate-[acyl-carrier-protein] ligase (rxn08020_c0), EC 6.2.1.20
   ATP + ddca + ACP => PPi + AMP + H+ + Dodecanoyl-ACP  (cytosol)
   Genes: gene-AC1VVY_RS25480 and gene-AC1VVY_RS03010 and gene-AC1VVY_RS22360 and gene-AC1VVY_RS10115 and gene-AC1VVY_RS03005
   MetaNetX MNXR117984

11. 3-hydroxyacyl-[acyl-carrier-protein] dehydratase (n-C18:0) (rxn07979_c0), EC 4.2.1.61
   R-3-Hydroxyoctadecanoyl-acyl-carrierprotein- <=> H2O + trans-octadec-2-enoyl-[acyl-carrier protein]  (cytosol)
   Genes: gene-AC1VVY_RS07165

12. 3-hydroxyacyl-[acyl-carrier-protein] dehydratase (n-C14:1) (rxn07977_c0), EC 4.2.1.61
   (R)-3-hydroxy-cis-myristol-7-eoyl-[acyl-carrier protein] <=> H2O + trans-3-cis-7-myristoleoyl-[acyl-carrier protein]  (cytosol)
   Genes: gene-AC1VVY_RS09870 or gene-AC1VVY_RS07165
   MetaNetX MNXR94880